One subsystem of bin46.mdl (vicru93/Community-scale-metabolic-modelling-in-AD), a genome-scale metabolic model of an organism or community that the file does not name: 9 reactions and 2 genes.
The model file names no subsystems; reactions are grouped by the subsystem or pathway that their identifiers have in BiGG, VMH, KEGG or MetaCyc, so a group may be only a fragment of its pathway.

reaction | equation | compartment | EC | gene rule | PMID
Lauroyl-CoA:(acceptor) 2,3-oxidoreductase | FAD + H+ + Lauroyl-CoA <-> FADH2 + (2E)-Dodecenoyl-CoA | cytosol | 1.3.99.3, 1.3.3.6, 1.3.99.13, 1.3.99.- | bin46.fa_assembly.RAST.CDS.1049 | -
acyl-CoA dehydrogenase (tetradecanoyl-CoA) | NADH + H+ + (2E)-Tetradecenoyl-CoA -> NAD + Myristoyl-CoA | cytosol | - | bin46.fa_assembly.RAST.CDS.1049_mRNA and bin46.fa_assembly.RAST.CDS.1049 | -
Decanoyl-CoA:(acceptor) 2,3-oxidoreductase | FAD + H+ + Decanoyl-CoA <-> FADH2 + (2E)-Decenoyl-CoA | cytosol | 1.3.99.3, 1.3.3.6, 1.3.99.13, 1.3.99.- | bin46.fa_assembly.RAST.CDS.1049 | -
Butanoyl-CoA:oxygen 2-oxidoreductase | Crotonyl-CoA + FADH2 -> FAD + H+ + Butyryl-CoA | cytosol | 1.3.99.3, 1.3.8.1, 1.3.99.2, 1.3.3.6, 1.3.99.- | bin46.fa_assembly.RAST.CDS.1049 | -
Palmitoyl-CoA:oxygen 2-oxidoreductase | FAD + H+ + Palmitoyl-CoA <-> FADH2 + (2E)-Hexadecenoyl-CoA | cytosol | 1.3.99.3, 1.3.8.9, 1.3.99.13, 1.3.3.6, 1.3.99.- | bin46.fa_assembly.RAST.CDS.1049 | -
Hexanoyl-CoA:(acceptor) 2,3-oxidoreductase | FAD + H+ + Hexanoyl-CoA <-> FADH2 + (2E)-Hexenoyl-CoA | cytosol | 1.3.99.3, 1.3.99.13, 1.3.8.1, 1.3.3.6, 1.3.99.- | bin46.fa_assembly.RAST.CDS.1049 | -
Acetyl-CoA:acetyl-CoA C-acetyltransferase | 2 Acetyl-CoA -> CoA + Acetoacetyl-CoA | cytosol | 2.3.1.9 | - | -
Octanoyl-CoA:oxygen 2-oxidoreductase | FAD + H+ + Octanoyl-CoA <-> FADH2 + (2E)-Octenoyl-CoA | cytosol | 1.3.99.3, 1.3.3.6, 1.3.99.13, 1.3.99.- | bin46.fa_assembly.RAST.CDS.1049 | -
acyl-CoA dehydrogenase (octanoyl-CoA) | NADH + H+ + (2E)-Octenoyl-CoA -> NAD + Octanoyl-CoA | cytosol | - | bin46.fa_assembly.RAST.CDS.1049_mRNA and bin46.fa_assembly.RAST.CDS.1049 | -

Subsystem: Fatty Acid Degradation